A KEGG organism pathway
Organism: Pseudomonas putida F1 (Prokaryotes > Bacteria > other Gammaproteobacteria > Pseudomonas)
Derived from the reference map by orthology, which does not show that the pathway is active here.

Reaction sequence 1
1) Pyruvate + Thiamin diphosphate => 2-(alpha-Hydroxyethyl)thiamine diphosphate. Pyruvate + Thiamin diphosphate <=> 2-(alpha-Hydroxyethyl)thiamine diphosphate + CO2 (R00014, EC 1.2.4.1). Catalysed by pyruvate dehydrogenase E1 component: Pput_0364.
2) 2-(alpha-Hydroxyethyl)thiamine diphosphate + Enzyme N6-(lipoyl)lysine <=> [Dihydrolipoyllysine-residue acetyltransferase] S-acetyldihydrolipoyllysine + Thiamin diphosphate (R03270, EC 1.2.4.1). Catalysed by pyruvate dehydrogenase E1 component: Pput_0364.
3) [Dihydrolipoyllysine-residue acetyltransferase] S-acetyldihydrolipoyllysine <=> Acetyl-CoA + Enzyme N6-(dihydrolipoyl)lysine. Acetyl-CoA + Enzyme N6-(dihydrolipoyl)lysine <=> CoA + [Dihydrolipoyllysine-residue acetyltransferase] S-acetyldihydrolipoyllysine (R02569, EC 2.3.1.12). Catalysed by pyruvate dehydrogenase E2 component (dihydrolipoyllysine-residue acetyltransferase): Pput_0363, Pput_0592.
- Alternative to steps 1-3: Pyruvate => Acetyl-CoA. Pyruvate + CoA + NAD+ <=> Acetyl-CoA + CO2 + NADH + H+ (R00209, EC 1.2.1.104). Catalysed by pyruvate dehydrogenase E1 component: Pput_0364; dihydrolipoyl dehydrogenase: Pput_1450, Pput_1667, Pput_5274; pyruvate dehydrogenase E2 component (dihydrolipoyllysine-residue acetyltransferase): Pput_0363, Pput_0592.
4) Enzyme N6-(dihydrolipoyl)lysine <=> Enzyme N6-(lipoyl)lysine. Enzyme N6-(dihydrolipoyl)lysine + NAD+ <=> Enzyme N6-(lipoyl)lysine + NADH + H+ (R07618, EC 1.8.1.4). Catalysed by dihydrolipoyl dehydrogenase: Pput_1450, Pput_1667, Pput_5274.

Reaction sequence 2
1) Phosphoenolpyruvate + CO2 => Oxaloacetate. Orthophosphate + Oxaloacetate <=> H2O + Phosphoenolpyruvate + CO2 (R00345, EC 4.1.1.31). Catalysed by phosphoenolpyruvate carboxylase: Pput_4217.
2) Oxaloacetate <=> (S)-Malate. (S)-Malate + NAD+ <=> Oxaloacetate + NADH + H+ (R00342, EC 1.1.1.37). Catalysed by malate dehydrogenase: Pput_0687.

Further reactions
- (S)-Malate <=> Pyruvate + CO2. (S)-Malate + NADP+ <=> Pyruvate + CO2 + NADPH + H+ (R00216, EC 1.1.1.40). Catalysed by malate dehydrogenase (oxaloacetate-decarboxylating)(NADP+): Pput_4958.
- Acetyl-CoA <=> Acetyl phosphate. Acetyl-CoA + Orthophosphate <=> CoA + Acetyl phosphate (R00230, EC 2.3.1.8). Catalysed by phosphate acetyltransferase: Pput_0799.
- Pyruvate <=> Phosphoenolpyruvate. ATP + Pyruvate + H2O <=> AMP + Phosphoenolpyruvate + Orthophosphate (R00199, EC 2.7.9.2). Catalysed by pyruvate, water dikinase: Pput_3658.
- Phosphoenolpyruvate => Pyruvate. ATP + Pyruvate <=> ADP + Phosphoenolpyruvate (R00200, EC 2.7.1.40). Catalysed by pyruvate kinase: Pput_1568, Pput_1849, Pput_4362.
- Acetate <=> Acetyl adenylate. ATP + Acetate <=> Diphosphate + Acetyl adenylate (R00316, EC 6.2.1.1). Catalysed by acetyl-CoA synthetase: Pput_1428, Pput_3525, Pput_4567.
- Acetyl adenylate <=> Acetyl-CoA. Acetyl adenylate + CoA <=> AMP + Acetyl-CoA (R00236, EC 6.2.1.1). Catalysed by acetyl-CoA synthetase: Pput_1428, Pput_3525, Pput_4567.
- Acetyl-CoA => Acetoacetyl-CoA. 2 Acetyl-CoA <=> CoA + Acetoacetyl-CoA (R00238, EC 2.3.1.9). Catalysed by acetyl-CoA C-acetyltransferase: Pput_0621, Pput_2009, Pput_2403, Pput_3523, Pput_4498.
- Acetyl-CoA => (S)-Malate. (S)-Malate + CoA <=> Acetyl-CoA + H2O + Glyoxylate (R00472, EC 2.3.3.9). Catalysed by malate synthase: Pput_0382.
- Pyruvate => Oxaloacetate. ATP + Pyruvate + HCO3- <=> ADP + Orthophosphate + Oxaloacetate (R00344, EC 6.4.1.1). Catalysed by pyruvate carboxylase subunit A: Pput_5256; pyruvate carboxylase subunit B: Pput_5255.
- Oxaloacetate => Pyruvate. Oxaloacetate <=> Pyruvate + CO2 (R00217, EC 4.1.1.112). Catalysed by oxaloacetate decarboxylase: Pput_4334.
- Pyruvate => Acetate. Pyruvate + Ubiquinone + H2O <=> Acetate + Ubiquinol + CO2 (R03145, EC 1.2.5.1). Catalysed by pyruvate dehydrogenase (quinone): Pput_2436.
- Acetate <=> Acetyl-CoA. Succinyl-CoA + Acetate <=> Acetyl-CoA + Succinate (R10343, EC 2.8.3.18). Catalysed by succinyl-CoA:acetate CoA-transferase: Pput_0172.
- Acetyl-CoA => Malonyl-CoA. ATP + Acetyl-CoA + HCO3- <=> ADP + Orthophosphate + Malonyl-CoA (R00742, EC 6.4.1.2). Catalysed by acetyl-CoA carboxylase, biotin carboxylase subunit: Pput_0597; acetyl-CoA carboxylase carboxyl transferase subunit alpha: Pput_4170; acetyl-CoA carboxylase carboxyl transferase subunit beta: Pput_3765; acetyl-CoA carboxylase biotin carboxyl carrier protein: Pput_0598.
- Acetyl-CoA => alpha-Isopropylmalate. alpha-Isopropylmalate + CoA <=> Acetyl-CoA + 3-Methyl-2-oxobutanoic acid + H2O (R01213, EC 2.3.3.13). Catalysed by 2-isopropylmalate synthase: Pput_1065.
- (R)-Lactate => Pyruvate. (R)-Lactate + Acceptor <=> Pyruvate + Reduced acceptor (R00297, EC 1.1.99.6). Catalysed by D-lactate dehydrogenase: Pput_4603.
- (R)-Lactate <=> Pyruvate. (R)-Lactate + NAD+ <=> Pyruvate + NADH + H+ (R00704, EC 1.1.1.28). Catalysed by D-lactate dehydrogenase: Pput_4068.
- Oxaloacetate <=> Phosphoenolpyruvate. ATP + Oxaloacetate <=> ADP + Phosphoenolpyruvate + CO2 (R00341, EC 4.1.1.49). Catalysed by phosphoenolpyruvate carboxykinase (ATP): Pput_0268.
- Phosphoenolpyruvate => Pyruvate. Nucleoside triphosphate + Pyruvate <=> NDP + Phosphoenolpyruvate (R02320, EC 2.7.1.40). Catalysed by pyruvate kinase: Pput_1568, Pput_1849, Pput_4362.
- (S)-Malate <=> Fumarate. (S)-Malate <=> Fumarate + H2O (R01082, EC 4.2.1.2). Catalysed by fumarate hydratase, class I: Pput_0936; fumarate hydratase, class II: Pput_0984, Pput_3959.
- (S)-Malate <=> Oxaloacetate. (S)-Malate + FAD <=> Oxaloacetate + FADH2 (R01257, EC 1.1.5.4). Catalysed by malate dehydrogenase (quinone): Pput_0779, Pput_1279, Pput_2767.
- (S)-Lactate => Pyruvate. (S)-Lactate + 2 Ferricytochrome c <=> Pyruvate + 2 Ferrocytochrome c + 2 H+ (R00196, EC 1.1.2.3). Catalysed by L-lactate dehydrogenase (cytochrome): Pput_4602.
- Ethanol <=> Acetaldehyde. Ethanol + NADP+ <=> Acetaldehyde + NADPH + H+ (R00746, EC 1.1.1.2). Catalysed by alcohol dehydrogenase (NADP+): Pput_3269.
- Acetaldehyde <=> Acetyl-CoA. Acetaldehyde + CoA + NAD+ <=> Acetyl-CoA + NADH + H+ (R00228, EC 1.2.1.10). Catalysed by acetaldehyde dehydrogenase: Pput_2874, Pput_2889.
- Acetaldehyde <=> Acetate. Acetaldehyde + NAD+ + H2O <=> Acetate + NADH + H+ (R00710, EC 1.2.1.3). Catalysed by aldehyde dehydrogenase (NAD+): Pput_2043.
- Acetaldehyde <=> Acetate. Acetaldehyde + NADP+ + H2O <=> Acetate + NADPH + H+ (R00711, EC 1.2.1.-). Catalysed by aldehyde dehydrogenase: Pput_0584, Pput_3083.
- Ethanol <=> Acetaldehyde. Ethanol + NAD+ <=> Acetaldehyde + NADH + H+ (R00754, EC 1.1.1.1). Catalysed by S-(hydroxymethyl)glutathione dehydrogenase / alcohol dehydrogenase: Pput_4161; alcohol dehydrogenase, propanol-preferring: Pput_1932.
- (R)-S-Lactoylglutathione => (R)-Lactate. (R)-S-Lactoylglutathione + H2O <=> Glutathione + (R)-Lactate (R01736, EC 3.1.2.6). Catalysed by hydroxyacylglutathione hydrolase: Pput_0797, Pput_1721.
- (R)-S-Lactoylglutathione <=> Methylglyoxal. (R)-S-Lactoylglutathione <=> Glutathione + Methylglyoxal (R02530, EC 4.4.1.5). Catalysed by lactoylglutathione lyase: Pput_0909, Pput_1997.
- Ethanol <=> Acetaldehyde. Ethanol + 2 Ferricytochrome c <=> 2 Ferrocytochrome c + Acetaldehyde + 2 H+ (R05198, EC 1.1.2.8). Catalysed by alcohol dehydrogenase (cytochrome c): Pput_3084, Pput_3089.
- Ethanol => Acetaldehyde. Ethanol + Ubiquinone <=> Acetaldehyde + Ubiquinol (R09479, EC 1.1.5.5). Catalysed by alcohol dehydrogenase (quinone), cytochrome c subunit: Pput_2110, Pput_2377.

Other genes on the map
- Pput_4462: D-isomer specific 2-hydroxyacid dehydrogenase, NAD-binding protein [K00090; EC 1.1.1.79, 1.1.1.81, 1.1.1.215]
- Pput_5060: oxaloacetate tautomerase [K29029; EC 5.3.2.2]

Compounds on the reference map, across all species
Pyruvate; Acetyl-CoA; Acetate; Oxaloacetate; Succinate; Formate; Thiamin diphosphate; Phosphoenolpyruvate; Malonyl-CoA; Acetaldehyde; Fumarate; (S)-Malate; (S)-Lactate; Acetyl phosphate; (R)-Lactate; Acetoacetyl-CoA; (S)-Lactaldehyde; Ethanol; Methylglyoxal; (R)-Lactaldehyde; (R)-2-Hydroxybutane-1,2,4-tricarboxylate; (R)-2-Ethylmalate; alpha-Isopropylmalate; Acetylenedicarboxylate; (R)-S-Lactoylglutathione; 2-Hydroxyethylenedicarboxylate; 2-(alpha-Hydroxyethyl)thiamine diphosphate; Acetyl adenylate; 2-Propylmalate; Enzyme N6-(lipoyl)lysine; Enzyme N6-(dihydrolipoyl)lysine; [Dihydrolipoyllysine-residue acetyltransferase] S-acetyldihydrolipoyllysine

The pathway described above: Pyruvate metabolism - Pseudomonas putida F1
KEGG pathway ppf00620
Class: Metabolism > Carbohydrate metabolism

Modules complete in this genome
- CAM (Crassulacean acid metabolism), dark (M00168)
- Pyruvate oxidation, pyruvate => acetyl-CoA (M00307)

Related pathways
- Glycolysis / Gluconeogenesis; Citrate cycle (TCA cycle); Fatty acid biosynthesis; Alanine, aspartate and glutamate metabolism; Glycine, serine and threonine metabolism; Valine, leucine and isoleucine biosynthesis; Lysine biosynthesis; Glyoxylate and dicarboxylate metabolism; Propanoate metabolism; Butanoate metabolism; Nicotinate and nicotinamide metabolism
